Cardiolipin Biosynthesis CL(12:0/14:0/18:1(9Z)/26:1(11Z)) (PW006299)

Organism: Saccharomyces cerevisiae S288C
Source: YMDB

Reactions of these enzymes among the pathway's metabolites
1. PA(12:0/14:0) + Hydrogen Ion + Cytidine triphosphate => Pyrophosphate + CDP-DG(12:0/14:0); enzyme: Phosphatidate cytidylyltransferase (CDS1), Phosphatidate cytidylyltransferase, mitochondrial (TAM41)
2. CDP-DG(12:0/14:0) + Glycerol 3-phosphate => PGP(16:0/16:0) + Hydrogen Ion + Cytidine monophosphate; enzyme: CDP-diacylglycerol--glycerol-3-phosphate 3-phosphatidyltransferase (PGS1)
3. PGP(16:0/16:0) + water => phosphate + PG(16:0/16:0); enzyme: Phosphatidylglycerophosphatase GEP4, mitochondrial (GEP4)
4. PG(16:0/16:0) + CDP-DG(18:1(9Z)/26:1(11Z)) => Cytidine monophosphate + Hydrogen Ion + CL(12:0/14:0/18:1(9Z)/26:1(11Z)); enzyme: Cardiolipin synthase (CRD1)
5. CL(12:0/14:0/18:1(9Z)/26:1(11Z)) => 1-MLCL(0:0/12:0/14:0/18:1(9Z)); enzyme: Cld1p (N1P9W4)
6. 2-MLCL(12:0/14:0/18:1(9Z)/0:0) => CL(12:0/14:0/18:1(9Z)/26:1(11Z)); enzyme: Taz1p (N1NWI7)

Proteins
Probable 1-acyl-sn-glycerol-3-phosphate acyltransferase (SLC1, YDL052C, P33333); Glycerol-3-phosphate O-acyltransferase 1 (GPT1, YBL011W, P32784); Glycerol-3-phosphate O-acyltransferase 2 (GPT2, YKR067W, P36148); Lysophospholipid acyltransferase (ALE1, YOR175C, Q08548); CDP-diacylglycerol--glycerol-3-phosphate 3-phosphatidyltransferase (PGS1, YCL004W, P25578); Phosphatidate cytidylyltransferase (CDS1, YBR029C, P38221); Cardiolipin synthase (CRD1, YDL142C, Q07560); Lipase 5 (TGL5, YOR081C, Q12043); Lipase 4 (TGL4, YKR089C, P36165); Phosphatidylglycerophosphatase GEP4, mitochondrial (GEP4, YHR100C, P38812); Taz1p (N1NWI7); Cld1p (N1P9W4); Mitochondrial distribution and morphology protein 35 (MDM35, YKL053C-A, O60200); Mitochondrial distribution and morphology protein 10 (MDM10, YAL010C, P18409); Maintenance of mitochondrial morphology protein 1 (MMM1, YLL006W, P41800); Mitochondrial distribution and morphology protein 34 (MDM34, YGL219C, P53083); Phosphatidate cytidylyltransferase, mitochondrial (TAM41, YGR046W, P53230); Protein UPS1, mitochondrial (UPS1, YLR193C, Q05776); Lysophosphatidic acid:oleoyl-CoA acyltransferase 1 (LOA1, YPR139C, Q06508); Mitochondrial distribution and morphology protein 12 (MDM12, YOL009C, Q92328)

Metabolites
Coenzyme A; Glycerol 3-phosphate; Pyrophosphate; LPA(16:0/0:0); Cytidine triphosphate; Palmityl-CoA; Dihydroxyacetone phosphate; Cytidine monophosphate; NADPH; NADP; hexadec-2-enoyl-CoA; palmitoyl-CoA; hydron; water; phosphate; PA(16:0/16:1(9Z)); CL(12:0/14:0/18:1(9Z)/26:1(11Z)); 1-MLCL(0:0/12:0/14:0/18:1(9Z)); 2-MLCL(12:0/14:0/18:1(9Z)/0:0); CDP-DG(12:0/14:0); CDP-DG(18:1(9Z)/26:1(11Z)); PA(12:0/14:0); PGP(16:0/16:0); PG(16:0/16:0); Glycerone phosphate